Glycerophospholipid metabolism in Staphylococcus sciuri subsp sciuri DSM 20345 (part 1 of 2)
Subsystem of AGORA2 Staphylococcus sciuri subsp sciuri DSM 20345, a genome-scale metabolic model of Staphylococcus sciuri subsp sciuri DSM 20345, version 2.01. It holds 157 reactions and 24 genes.

reaction | equation | compartment | EC | gene rule | PMID
anteisoheptadecanoyl-UDP-glucosyltransferase (monoglucosyl) | 1,2-Dianteisoheptadecanoyl-sn-glycerol + UDPglucose ⇌ H+ + Monoglucosyl-1,2 dianteisoheptadecanoylglycerol + UDP | cytosol | - | Staphylococcus_sciuri_subsp_sciuri_DSM_20345__.RAST.CDS.1206 | -
anteisoheptadecanoyl-UDP-glucosyltransferase (diglucosyl) | Monoglucosyl-1,2 dianteisoheptadecanoylglycerol + UDPglucose ⇌ Diglucosyl-1,2 dianteisoheptadecanoylglycerol + H+ + UDP | cytosol | - | Staphylococcus_sciuri_subsp_sciuri_DSM_20345__.RAST.CDS.1206 | -
14-methyl-hexa-decanoyl-ACP[acyl-carrier-protein] transferase | 14-methyl-hexa-decanoyl-ACP + CoA ⇌ acyl carrier protein + fa12coa,Anteiso-C17:0 CoA Anteisoheptadecanoyl-CoA | cytosol | 2.3.1.180 | Staphylococcus_sciuri_subsp_sciuri_DSM_20345__.RAST.CDS.1526 | -
2-methylbutanoyl-CoA[acyl-carrier-protein] transferase | 2-methylbutanoyl-CoA(4-) + acyl carrier protein ⇌ 2-methylbutanoyl-ACP,2-methylbutyryl-ACP + CoA | cytosol | 2.3.1.180 | Staphylococcus_sciuri_subsp_sciuri_DSM_20345__.RAST.CDS.1526 | -
12-methyl-tetra-decanoyl-ACP[acyl-carrier-protein] transferase | 12-methyl-tetra-decanoyl-ACP + CoA ⇌ acyl carrier protein + fa4coa,Anteiso-C15:0 CoA Anteisopentadecanoyl-CoA | cytosol | 2.3.1.180 | Staphylococcus_sciuri_subsp_sciuri_DSM_20345__.RAST.CDS.1526 | -
2-methylpropionyl-CoA[acyl-carrier-protein] transferase | acyl carrier protein + isobutyryl-CoA(4-) ⇌ 2-methylpropionyl-ACP,isobutyryl-ACP + CoA | cytosol | 2.3.1.180 | Staphylococcus_sciuri_subsp_sciuri_DSM_20345__.RAST.CDS.1526 | -
14-methyl-pentadecanoyl-ACP[acyl-carrier-protein] transferase | 14-methyl-pentadecanoyl-ACP + CoA ⇌ acyl carrier protein + fa6coa,Iso-C16:0 CoA Isohexadecanoyl-CoA | cytosol | 2.3.1.180 | Staphylococcus_sciuri_subsp_sciuri_DSM_20345__.RAST.CDS.1526 | -
15-methyl-hexa-decanoyl-ACP[acyl-carrier-protein] transferase | 15-methyl-hexa-decanoyl-ACP + CoA ⇌ acyl carrier protein + fa11coa, Iso-C17:0 CoA Isoheptadecanoyl-CoA | cytosol | 2.3.1.180 | Staphylococcus_sciuri_subsp_sciuri_DSM_20345__.RAST.CDS.1526 | -
13-methyl-tetra-decanoyl-ACP[acyl-carrier-protein] transferase | 13-methyl-tetra-decanoyl-ACP + CoA ⇌ acyl carrier protein + fa3coa,Iso-C15:0 CoA Isopentadecanoyl-CoA | cytosol | 2.3.1.180 | Staphylococcus_sciuri_subsp_sciuri_DSM_20345__.RAST.CDS.1526 | -
12-methyl-tridecanoyl-ACP[acyl-carrier-protein] transferase | 12-methyl-tridecanoyl-ACP + CoA ⇌ acyl carrier protein + fa1coa,Iso-C14:0 CoA Isotetradecanoyl-CoA | cytosol | 2.3.1.180 | Staphylococcus_sciuri_subsp_sciuri_DSM_20345__.RAST.CDS.1526 | -
3-methylbutanoyl-CoA[acyl-carrier-protein] transferase | acyl carrier protein + Isovaleryl-CoA ⇌ 3-methylbutanoyl-ACP,isovaleryl-ACP + CoA | cytosol | 2.3.1.180 | Staphylococcus_sciuri_subsp_sciuri_DSM_20345__.RAST.CDS.1526 | -
hexadecanoyl-ACP[acyl-carrier-protein] transferase | CoA + Palmitoyl-ACP (n-C16:0ACP) ⇌ acyl carrier protein + Palmitoyl-CoA (n-C16:0CoA) | cytosol | 2.3.1.180 | Staphylococcus_sciuri_subsp_sciuri_DSM_20345__.RAST.CDS.1526 | -
stearyl-ACP[acyl-carrier-protein] transferase | CoA + Octadecanoyl-ACP (n-C18:0ACP) ⇌ acyl carrier protein + Stearoyl-CoA (n-C18:0CoA) | cytosol | 2.3.1.180 | Staphylococcus_sciuri_subsp_sciuri_DSM_20345__.RAST.CDS.1526 | -
tetradecanoyl-ACP[acyl-carrier-protein] transferase | CoA + Myristoyl-ACP (n-C14:0ACP) ⇌ acyl carrier protein + Tetradecanoyl-CoA (n-C14:0CoA) | cytosol | 2.3.1.180 | Staphylococcus_sciuri_subsp_sciuri_DSM_20345__.RAST.CDS.1526 | -
myristoyl-1-acylglycerol-3-phosphate O-acyltransferase | 1-tetradecanoyl-sn-glycerol 3-phosphate + Tetradecanoyl-CoA (n-C14:0CoA) → CoA + 1,2-ditetradecanoyl-sn-glycerol 3-phosphate | cytosol | 2.3.1.51 | Staphylococcus_sciuri_subsp_sciuri_DSM_20345__.RAST.CDS.2130 or Staphylococcus_sciuri_subsp_sciuri_DSM_20345__.RAST.CDS.533 or Staphylococcus_sciuri_subsp_sciuri_DSM_20345__.RAST.CDS.91 | -
CDP-diacylglycerol synthetase (n-C14:0) | CTP + H+ + 1,2-ditetradecanoyl-sn-glycerol 3-phosphate → CDP-1,2-ditetradecanoylglycerol + Diphosphate | cytosol | 2.7.7.41 | Staphylococcus_sciuri_subsp_sciuri_DSM_20345__.RAST.CDS.534 or Staphylococcus_sciuri_subsp_sciuri_DSM_20345__.RAST.CDS.1560 | -
Phosphatidylglycerol synthase (n-C14:0) | CDP-1,2-ditetradecanoylglycerol + Glycerol 3-phosphate → CMP + H+ + Phosphatidylglycerophosphate (ditetradecanoyl, n-C14:0) | cytosol | 2.7.8.5 | Staphylococcus_sciuri_subsp_sciuri_DSM_20345__.RAST.CDS.535 or Staphylococcus_sciuri_subsp_sciuri_DSM_20345__.RAST.CDS.1594 | -
stearoyl-1-acylglycerol-3-phosphate O-acyltransferase | 1-octadecanoyl-sn-glycerol 3-phosphate + Stearoyl-CoA (n-C18:0CoA) → CoA + 1,2-dioctadecanoyl-sn-glycerol 3-phosphate | cytosol | 2.3.1.51 | Staphylococcus_sciuri_subsp_sciuri_DSM_20345__.RAST.CDS.533 or Staphylococcus_sciuri_subsp_sciuri_DSM_20345__.RAST.CDS.91 or Staphylococcus_sciuri_subsp_sciuri_DSM_20345__.RAST.CDS.2130 | -
CDP-diacylglycerol synthetase (n-C18:0) | CTP + H+ + 1,2-dioctadecanoyl-sn-glycerol 3-phosphate → CDP-1,2-dioctadecanoylglycerol + Diphosphate | cytosol | 2.7.7.41 | Staphylococcus_sciuri_subsp_sciuri_DSM_20345__.RAST.CDS.1560 or Staphylococcus_sciuri_subsp_sciuri_DSM_20345__.RAST.CDS.534 | -
Phosphatidylglycerol synthase (n-C18:0) | CDP-1,2-dioctadecanoylglycerol + Glycerol 3-phosphate → CMP + H+ + Phosphatidylglycerophosphate (dioctadecanoyl, n-C18:0) | cytosol | 2.7.8.5 | Staphylococcus_sciuri_subsp_sciuri_DSM_20345__.RAST.CDS.535 or Staphylococcus_sciuri_subsp_sciuri_DSM_20345__.RAST.CDS.1594 | -
phosphatidylglycerol phosphate phosphatase (n-C18:0) | H2O + Phosphatidylglycerophosphate (dioctadecanoyl, n-C18:0) → Phosphatidylglycerol (dioctadecanoyl, n-C18:0) + phosphate | cytosol | 3.1.3.27 | - | -
stearoyl-cardiolipin synthase | 2 Phosphatidylglycerol (dioctadecanoyl, n-C18:0) ⇌ cardiolipin (tetraoctadecanoyl, n-C18:0) + Glycerol | cytosol | 2.7.8.- | Staphylococcus_sciuri_subsp_sciuri_DSM_20345__.RAST.CDS.488 | -
myristoyl-cardiolipin synthase | 2 Phosphatidylglycerol (ditetradecanoyl, n-C14:0) ⇌ cardiolipin (tetratetradecanoyl, n-C14:0) + Glycerol | cytosol | 2.7.8.- | Staphylococcus_sciuri_subsp_sciuri_DSM_20345__.RAST.CDS.488 | -
palmitoyl-cardiolipin synthase | 2 Phosphatidylglycerol (dihexadecanoyl, n-C16:0) ⇌ cardiolipin (tetrahexadecanoyl, n-C16:0) + Glycerol | cytosol | 2.7.8.- | Staphylococcus_sciuri_subsp_sciuri_DSM_20345__.RAST.CDS.488 | -
anteisopentadecanoyl-cardiolipin synthase | 2 Phosphatidylglycerol (12-methyl-tetradecanoyl, anteiso-C15) ⇌ cardiolipin (12-methyl-tetradecanoyl, anteiso-C15) + Glycerol | cytosol | 2.7.8.- | Staphylococcus_sciuri_subsp_sciuri_DSM_20345__.RAST.CDS.488 | -
anteisoheptadecanoyl-cardiolipin synthase | 2 Phosphatidylglycerol (14-methyl-hexadecanoyl, anteiso-C17) ⇌ cardiolipin (14-methyl-hexadecanoyl, anteiso-C17) + Glycerol | cytosol | 2.7.8.- | Staphylococcus_sciuri_subsp_sciuri_DSM_20345__.RAST.CDS.488 | -
isotetradecanoyl-cardiolipin synthase | 2 Phosphatidylglycerol (12-methyltridecanoyl, iso-C14) ⇌ cardiolipin (12-methyl-tridecanoyl, iso-C14) + Glycerol | cytosol | 2.7.8.- | Staphylococcus_sciuri_subsp_sciuri_DSM_20345__.RAST.CDS.488 | -
isopentadecanoyl-cardiolipin synthase | 2 Phosphatidylglycerol (13-methyltetradecanoyl, iso-C15) ⇌ cardiolipin (13-methyl-tetradecanoyl, iso-C15) + Glycerol | cytosol | 2.7.8.- | Staphylococcus_sciuri_subsp_sciuri_DSM_20345__.RAST.CDS.488 | -
isohexadecanoyl-cardiolipin synthase | 2 Phosphatidylglycerol (14-methylpentadecanoyl, iso-C16) ⇌ cardiolipin (14-methyl-pentadecanoyl, iso-C16) + Glycerol | cytosol | 2.7.8.- | Staphylococcus_sciuri_subsp_sciuri_DSM_20345__.RAST.CDS.488 | -
isoheptadecanoyl-cardiolipin synthase | 2 Phosphatidylglycerol (15-methyl-hexadecanoyl, iso-C17) ⇌ cardiolipin (15-methyl-hexadecanoyl, iso-C17) + Glycerol | cytosol | 2.7.8.- | Staphylococcus_sciuri_subsp_sciuri_DSM_20345__.RAST.CDS.488 | -
Glycerol Kinase | ATP + Glycerol → ADP + Glycerol 3-phosphate + H+ | cytosol | 2.7.1.30 | Staphylococcus_sciuri_subsp_sciuri_DSM_20345__.RAST.CDS.1632 | -
glycerol-3-phosphate acyltransferase (C12:0) | Dodecanoyl-ACP (n-C12:0ACP) + Glycerol 3-phosphate → 1-acyl-sn-glycerol 3-phosphate(2-) + acyl carrier protein | cytosol | 2.3.1.15 | Staphylococcus_sciuri_subsp_sciuri_DSM_20345__.RAST.CDS.2217 and Staphylococcus_sciuri_subsp_sciuri_DSM_20345__.RAST.CDS.1525 | -
1-tetradecanoyl-sn-glycerol 3-phosphate O-acyltransferase (n-C12:0) | 1-acyl-sn-glycerol 3-phosphate(2-) + Dodecanoyl-ACP (n-C12:0ACP) → acyl carrier protein + 1,2-didodecanoyl-sn-glycerol 3-phosphate | cytosol | 2.3.1.51 | Staphylococcus_sciuri_subsp_sciuri_DSM_20345__.RAST.CDS.2130 or Staphylococcus_sciuri_subsp_sciuri_DSM_20345__.RAST.CDS.91 or Staphylococcus_sciuri_subsp_sciuri_DSM_20345__.RAST.CDS.533 | -
CDP-diacylglycerol synthetase (n-C12:0) | CTP + H+ + 1,2-didodecanoyl-sn-glycerol 3-phosphate → CDP-1,2-didodecanoylglycerol + Diphosphate | cytosol | 2.7.7.41 | Staphylococcus_sciuri_subsp_sciuri_DSM_20345__.RAST.CDS.1560 or Staphylococcus_sciuri_subsp_sciuri_DSM_20345__.RAST.CDS.534 | -
Phosphatidylglycerol synthase (n-C12:0) | CDP-1,2-didodecanoylglycerol + Glycerol 3-phosphate → CMP + H+ + Phosphatidylglycerophosphate (didodecanoyl, n-C12:0) | cytosol | 2.7.8.5 | Staphylococcus_sciuri_subsp_sciuri_DSM_20345__.RAST.CDS.535 or Staphylococcus_sciuri_subsp_sciuri_DSM_20345__.RAST.CDS.1594 | -
Lysophospholipase L1 (2-acylglycerophosphotidate, n-C12:0) | 1-acyl-sn-glycerol 3-phosphate(2-) + H2O → laurate + Glycerol 3-phosphate + H+ | cytosol | 3.1.1.5 | Staphylococcus_sciuri_subsp_sciuri_DSM_20345__.RAST.CDS.1634 or Staphylococcus_sciuri_subsp_sciuri_DSM_20345__.RAST.CDS.49 | -
glycerol-3-phosphate acyltransferase (C14:0) | Glycerol 3-phosphate + Myristoyl-ACP (n-C14:0ACP) → 1-tetradecanoyl-sn-glycerol 3-phosphate + acyl carrier protein | cytosol | 2.3.1.15 | Staphylococcus_sciuri_subsp_sciuri_DSM_20345__.RAST.CDS.2217 and Staphylococcus_sciuri_subsp_sciuri_DSM_20345__.RAST.CDS.1525 | -
1-tetradecanoyl-sn-glycerol 3-phosphate O-acyltransferase (n-C14:0) | 1-tetradecanoyl-sn-glycerol 3-phosphate + Myristoyl-ACP (n-C14:0ACP) → acyl carrier protein + 1,2-ditetradecanoyl-sn-glycerol 3-phosphate | cytosol | 2.3.1.51 | Staphylococcus_sciuri_subsp_sciuri_DSM_20345__.RAST.CDS.533 or Staphylococcus_sciuri_subsp_sciuri_DSM_20345__.RAST.CDS.91 or Staphylococcus_sciuri_subsp_sciuri_DSM_20345__.RAST.CDS.2130 | -
Lysophospholipase L1 (2-acylglycerophosphotidate, n-C14:0) | 1-tetradecanoyl-sn-glycerol 3-phosphate + H2O → Glycerol 3-phosphate + H+ + tetradecanoate (n-C14:0) | cytosol | 3.1.1.5 | Staphylococcus_sciuri_subsp_sciuri_DSM_20345__.RAST.CDS.1634 or Staphylococcus_sciuri_subsp_sciuri_DSM_20345__.RAST.CDS.49 | -
glycerol-3-phosphate acyltransferase (C14:1) | Glycerol 3-phosphate + cis-tetradec-7-enoyl-[acyl-carrier protein] (n-C14:1) → 1-tetradec-7-enoyl-sn-glycerol 3-phosphate + acyl carrier protein | cytosol | 2.3.1.15 | Staphylococcus_sciuri_subsp_sciuri_DSM_20345__.RAST.CDS.1525 and Staphylococcus_sciuri_subsp_sciuri_DSM_20345__.RAST.CDS.2217 | -
1-tetradec-7-enoyl-sn-glycerol 3-phosphate O-acyltransferase (n-C14:1) | 1-tetradec-7-enoyl-sn-glycerol 3-phosphate + cis-tetradec-7-enoyl-[acyl-carrier protein] (n-C14:1) → acyl carrier protein + 1,2-ditetradec-7-enoyl-sn-glycerol 3-phosphate | cytosol | 2.3.1.51 | Staphylococcus_sciuri_subsp_sciuri_DSM_20345__.RAST.CDS.533 or Staphylococcus_sciuri_subsp_sciuri_DSM_20345__.RAST.CDS.91 or Staphylococcus_sciuri_subsp_sciuri_DSM_20345__.RAST.CDS.2130 | -
CDP-diacylglycerol synthetase (n-C14:1) | CTP + H+ + 1,2-ditetradec-7-enoyl-sn-glycerol 3-phosphate → CDP-1,2-ditetradec-7-enoylglycerol + Diphosphate | cytosol | 2.7.7.41 | Staphylococcus_sciuri_subsp_sciuri_DSM_20345__.RAST.CDS.534 or Staphylococcus_sciuri_subsp_sciuri_DSM_20345__.RAST.CDS.1560 | -
Phosphatidylglycerol synthase (n-C14:1) | CDP-1,2-ditetradec-7-enoylglycerol + Glycerol 3-phosphate → CMP + H+ + Phosphatidylglycerophosphate (ditetradec-7-enoyl, n-C14:1) | cytosol | 2.7.8.5 | Staphylococcus_sciuri_subsp_sciuri_DSM_20345__.RAST.CDS.1594 or Staphylococcus_sciuri_subsp_sciuri_DSM_20345__.RAST.CDS.535 | -
Lysophospholipase L1 (2-acylglycerophosphotidate, n-C14:1) | 1-tetradec-7-enoyl-sn-glycerol 3-phosphate + H2O → Glycerol 3-phosphate + H+ + tetradecenoate (n-C14:1) | cytosol | 3.1.1.5 | Staphylococcus_sciuri_subsp_sciuri_DSM_20345__.RAST.CDS.49 or Staphylococcus_sciuri_subsp_sciuri_DSM_20345__.RAST.CDS.1634 | -
glycerol-3-phosphate acyltransferase (C16:0) | Glycerol 3-phosphate + Palmitoyl-ACP (n-C16:0ACP) → 1-hexadecanoyl-sn-glycerol 3-phosphate + acyl carrier protein | cytosol | 2.3.1.15 | Staphylococcus_sciuri_subsp_sciuri_DSM_20345__.RAST.CDS.2217 and Staphylococcus_sciuri_subsp_sciuri_DSM_20345__.RAST.CDS.1525 | -
palmitoyl-1-acylglycerol-3-phosphate O-acyltransferase | 1-hexadecanoyl-sn-glycerol 3-phosphate + Palmitoyl-CoA (n-C16:0CoA) → CoA + 1,2-dihexadecanoyl-sn-glycerol 3-phosphate | cytosol | 2.3.1.51 | Staphylococcus_sciuri_subsp_sciuri_DSM_20345__.RAST.CDS.91 or Staphylococcus_sciuri_subsp_sciuri_DSM_20345__.RAST.CDS.533 or Staphylococcus_sciuri_subsp_sciuri_DSM_20345__.RAST.CDS.2130 | -
CDP-diacylglycerol synthetase (n-C16:0) | CTP + H+ + 1,2-dihexadecanoyl-sn-glycerol 3-phosphate → CDP-1,2-dihexadecanoylglycerol + Diphosphate | cytosol | 2.7.7.41 | Staphylococcus_sciuri_subsp_sciuri_DSM_20345__.RAST.CDS.534 or Staphylococcus_sciuri_subsp_sciuri_DSM_20345__.RAST.CDS.1560 | -
Phosphatidylglycerol synthase (n-C16:0) | CDP-1,2-dihexadecanoylglycerol + Glycerol 3-phosphate → CMP + H+ + Phosphatidylglycerophosphate (dihexadecanoyl, n-C16:0) | cytosol | 2.7.8.5 | Staphylococcus_sciuri_subsp_sciuri_DSM_20345__.RAST.CDS.1594 or Staphylococcus_sciuri_subsp_sciuri_DSM_20345__.RAST.CDS.535 | -
1-hexadecanoyl-sn-glycerol 3-phosphate O-acyltransferase (n-C16:0) | 1-hexadecanoyl-sn-glycerol 3-phosphate + Palmitoyl-ACP (n-C16:0ACP) → acyl carrier protein + 1,2-dihexadecanoyl-sn-glycerol 3-phosphate | cytosol | 2.3.1.51 | Staphylococcus_sciuri_subsp_sciuri_DSM_20345__.RAST.CDS.91 or Staphylococcus_sciuri_subsp_sciuri_DSM_20345__.RAST.CDS.533 or Staphylococcus_sciuri_subsp_sciuri_DSM_20345__.RAST.CDS.2130 | -
Lysophospholipase L1 (2-acylglycerophosphotidate, n-C16:0) | 1-hexadecanoyl-sn-glycerol 3-phosphate + H2O → Glycerol 3-phosphate + H+ + Hexadecanoate (n-C16:0) | cytosol | 3.1.1.5 | Staphylococcus_sciuri_subsp_sciuri_DSM_20345__.RAST.CDS.49 or Staphylococcus_sciuri_subsp_sciuri_DSM_20345__.RAST.CDS.1634 | -
glycerol-3-phosphate acyltransferase (C16:1) | Glycerol 3-phosphate + cis-hexadec-9-enoyl-[acyl-carrier protein] (n-C16:1) → 1-hexadec-9-enoyl-sn-glycerol 3-phosphate + acyl carrier protein | cytosol | 2.3.1.15 | Staphylococcus_sciuri_subsp_sciuri_DSM_20345__.RAST.CDS.2217 and Staphylococcus_sciuri_subsp_sciuri_DSM_20345__.RAST.CDS.1525 | -
1-hexadec-7-enoyl-sn-glycerol 3-phosphate O-acyltransferase (n-C16:1) | 1-hexadec-9-enoyl-sn-glycerol 3-phosphate + cis-hexadec-9-enoyl-[acyl-carrier protein] (n-C16:1) → acyl carrier protein + 1,2-dihexadec-9-enoyl-sn-glycerol 3-phosphate | cytosol | 2.3.1.51 | Staphylococcus_sciuri_subsp_sciuri_DSM_20345__.RAST.CDS.91 or Staphylococcus_sciuri_subsp_sciuri_DSM_20345__.RAST.CDS.533 or Staphylococcus_sciuri_subsp_sciuri_DSM_20345__.RAST.CDS.2130 | -
CDP-diacylglycerol synthetase (n-C16:1) | CTP + H+ + 1,2-dihexadec-9-enoyl-sn-glycerol 3-phosphate → CDP-1,2-dihexadec-9-enoylglycerol + Diphosphate | cytosol | 2.7.7.41 | Staphylococcus_sciuri_subsp_sciuri_DSM_20345__.RAST.CDS.534 or Staphylococcus_sciuri_subsp_sciuri_DSM_20345__.RAST.CDS.1560 | -
Phosphatidylglycerol synthase (n-C16:1) | CDP-1,2-dihexadec-9-enoylglycerol + Glycerol 3-phosphate → CMP + H+ + Phosphatidylglycerophosphate (dihexadec-9-enoyl, n-C16:1) | cytosol | 2.7.8.5 | Staphylococcus_sciuri_subsp_sciuri_DSM_20345__.RAST.CDS.1594 or Staphylococcus_sciuri_subsp_sciuri_DSM_20345__.RAST.CDS.535 | -
Lysophospholipase L1 (2-acylglycerophosphotidate, n-C16:1) | 1-hexadec-9-enoyl-sn-glycerol 3-phosphate + H2O → Glycerol 3-phosphate + H+ + Hexadecenoate (n-C16:1) | cytosol | 3.1.1.5 | Staphylococcus_sciuri_subsp_sciuri_DSM_20345__.RAST.CDS.1634 or Staphylococcus_sciuri_subsp_sciuri_DSM_20345__.RAST.CDS.49 | -
glycerol-3-phosphate acyltransferase (C18:0) | Glycerol 3-phosphate + Octadecanoyl-ACP (n-C18:0ACP) → 1-octadecanoyl-sn-glycerol 3-phosphate + acyl carrier protein | cytosol | 2.3.1.15 | Staphylococcus_sciuri_subsp_sciuri_DSM_20345__.RAST.CDS.2217 and Staphylococcus_sciuri_subsp_sciuri_DSM_20345__.RAST.CDS.1525 | -
1-octadecanoyl-sn-glycerol 3-phosphate O-acyltransferase (n-C18:0) | 1-octadecanoyl-sn-glycerol 3-phosphate + Octadecanoyl-ACP (n-C18:0ACP) → acyl carrier protein + 1,2-dioctadecanoyl-sn-glycerol 3-phosphate | cytosol | 2.3.1.51 | Staphylococcus_sciuri_subsp_sciuri_DSM_20345__.RAST.CDS.2130 or Staphylococcus_sciuri_subsp_sciuri_DSM_20345__.RAST.CDS.533 or Staphylococcus_sciuri_subsp_sciuri_DSM_20345__.RAST.CDS.91 | -
Lysophospholipase L1 (2-acylglycerophosphotidate, n-C18:0) | 1-octadecanoyl-sn-glycerol 3-phosphate + H2O → Glycerol 3-phosphate + H+ + octadecanoate (n-C18:0) | cytosol | 3.1.1.5 | Staphylococcus_sciuri_subsp_sciuri_DSM_20345__.RAST.CDS.1634 or Staphylococcus_sciuri_subsp_sciuri_DSM_20345__.RAST.CDS.49 | -
glycerol-3-phosphate acyltransferase (C18:1) | Glycerol 3-phosphate + cis-octadec-11-enoyl-[acyl-carrier protein] (n-C18:1) → 1-octadec-11-enoyl-sn-glycerol 3-phosphate + acyl carrier protein | cytosol | 2.3.1.15 | Staphylococcus_sciuri_subsp_sciuri_DSM_20345__.RAST.CDS.1525 and Staphylococcus_sciuri_subsp_sciuri_DSM_20345__.RAST.CDS.2217 | -
1-octadec-7-enoyl-sn-glycerol 3-phosphate O-acyltransferase (n-C18:1) | 1-octadec-11-enoyl-sn-glycerol 3-phosphate + cis-octadec-11-enoyl-[acyl-carrier protein] (n-C18:1) → acyl carrier protein + 1,2-dioctadec-11-enoyl-sn-glycerol 3-phosphate | cytosol | 2.3.1.51 | Staphylococcus_sciuri_subsp_sciuri_DSM_20345__.RAST.CDS.2130 or Staphylococcus_sciuri_subsp_sciuri_DSM_20345__.RAST.CDS.91 or Staphylococcus_sciuri_subsp_sciuri_DSM_20345__.RAST.CDS.533 | -
CDP-diacylglycerol synthetase (n-C18:1) | CTP + H+ + 1,2-dioctadec-11-enoyl-sn-glycerol 3-phosphate → CDP-1,2-dioctadec-11-enoylglycerol + Diphosphate | cytosol | 2.7.7.41 | Staphylococcus_sciuri_subsp_sciuri_DSM_20345__.RAST.CDS.1560 or Staphylococcus_sciuri_subsp_sciuri_DSM_20345__.RAST.CDS.534 | -
Phosphatidylglycerol synthase (n-C18:1) | CDP-1,2-dioctadec-11-enoylglycerol + Glycerol 3-phosphate → CMP + H+ + Phosphatidylglycerophosphate (dioctadec-11-enoyl, n-C18:1) | cytosol | 2.7.8.5 | Staphylococcus_sciuri_subsp_sciuri_DSM_20345__.RAST.CDS.535 or Staphylococcus_sciuri_subsp_sciuri_DSM_20345__.RAST.CDS.1594 | -
Lysophospholipase L1 (2-acylglycerophosphotidate, n-C18:1) | 1-octadec-11-enoyl-sn-glycerol 3-phosphate + H2O → Glycerol 3-phosphate + H+ + octadecenoate (n-C18:1) | cytosol | 3.1.1.5 | Staphylococcus_sciuri_subsp_sciuri_DSM_20345__.RAST.CDS.49 or Staphylococcus_sciuri_subsp_sciuri_DSM_20345__.RAST.CDS.1634 | -
anteisopentadecanoyl-glycerol-3-phosphate O-acyltransferase | fa4coa,Anteiso-C15:0 CoA Anteisopentadecanoyl-CoA + Glycerol 3-phosphate + H+ → 1-anteisopentadecanoyl-sn-glycerol 3-phosphate (12-methyl-tetradecanoyl, anteiso-C15) + CoA | cytosol | 2.3.1.15 | Staphylococcus_sciuri_subsp_sciuri_DSM_20345__.RAST.CDS.1525 and Staphylococcus_sciuri_subsp_sciuri_DSM_20345__.RAST.CDS.2217 | -
anteisopentadecanoyl-1-acylglycerol-3-phosphate O-acyltransferase | 1-anteisopentadecanoyl-sn-glycerol 3-phosphate (12-methyl-tetradecanoyl, anteiso-C15) + fa4coa,Anteiso-C15:0 CoA Anteisopentadecanoyl-CoA → CoA + H+ + 1,2-dianteisopentadecanoyl-sn-glycerol 3-phosphate (12-methyl-tetradecanoyl, anteiso-C15) | cytosol | 2.3.1.51 | Staphylococcus_sciuri_subsp_sciuri_DSM_20345__.RAST.CDS.2130 or Staphylococcus_sciuri_subsp_sciuri_DSM_20345__.RAST.CDS.91 or Staphylococcus_sciuri_subsp_sciuri_DSM_20345__.RAST.CDS.533 | -
anteisopentadecanoyl-phosphatidate cytidylyltransferase | CTP + H+ + 1,2-dianteisopentadecanoyl-sn-glycerol 3-phosphate (12-methyl-tetradecanoyl, anteiso-C15) → CDP-1,2-dianteisopentadecanoylglycerol (12-methyl-tetradecanoyl, anteiso-C15) + Diphosphate | cytosol | 2.7.7.41 | Staphylococcus_sciuri_subsp_sciuri_DSM_20345__.RAST.CDS.1560 or Staphylococcus_sciuri_subsp_sciuri_DSM_20345__.RAST.CDS.534 | -
anteisopentadecanoyl-CDPdiacylglycerolsn-glycerol-3-phosphate 3-phosphatidyltransferase | CDP-1,2-dianteisopentadecanoylglycerol (12-methyl-tetradecanoyl, anteiso-C15) + Glycerol 3-phosphate → CMP + H+ + Phosphatidylglycerophosphate (12-methyl-tetradecanoyl, anteiso-C15) | cytosol | 2.7.8.5 | Staphylococcus_sciuri_subsp_sciuri_DSM_20345__.RAST.CDS.535 or Staphylococcus_sciuri_subsp_sciuri_DSM_20345__.RAST.CDS.1594 | -
anteisoheptadecanoyl-glycerol-3-phosphate O-acyltransferase | fa12coa,Anteiso-C17:0 CoA Anteisoheptadecanoyl-CoA + Glycerol 3-phosphate → 1-anteisoheptadecanoyl-sn-glycerol 3-phosphate (14-methyl-hexadecanoyl, anteiso-C17) + CoA | cytosol | 2.3.1.15 | Staphylococcus_sciuri_subsp_sciuri_DSM_20345__.RAST.CDS.1525 and Staphylococcus_sciuri_subsp_sciuri_DSM_20345__.RAST.CDS.2217 | -
anteisoheptadecanoyl-1-acylglycerol-3-phosphate O-acyltransferase | 1-anteisoheptadecanoyl-sn-glycerol 3-phosphate (14-methyl-hexadecanoyl, anteiso-C17) + fa12coa,Anteiso-C17:0 CoA Anteisoheptadecanoyl-CoA → CoA + 1,2-dianteisoheptadecanoyl-sn-glycerol 3-phosphate (14-methyl-hexadecanoyl, anteiso-C17) | cytosol | 2.3.1.51 | Staphylococcus_sciuri_subsp_sciuri_DSM_20345__.RAST.CDS.91 or Staphylococcus_sciuri_subsp_sciuri_DSM_20345__.RAST.CDS.533 or Staphylococcus_sciuri_subsp_sciuri_DSM_20345__.RAST.CDS.2130 | -
anteisoheptadecanoyl-phosphatidate cytidylyltransferase | CTP + H+ + 1,2-dianteisoheptadecanoyl-sn-glycerol 3-phosphate (14-methyl-hexadecanoyl, anteiso-C17) → CDP-1,2-dianteisoheptadecanoylglycerol (14-methyl-hexadecanoyl, anteiso-C17) + Diphosphate | cytosol | 2.7.7.41 | Staphylococcus_sciuri_subsp_sciuri_DSM_20345__.RAST.CDS.1560 or Staphylococcus_sciuri_subsp_sciuri_DSM_20345__.RAST.CDS.534 | -
anteisoheptadecanoyl-CDPdiacylglycerolsn-glycerol-3-phosphate 3-phosphatidyltransferase | CDP-1,2-dianteisoheptadecanoylglycerol (14-methyl-hexadecanoyl, anteiso-C17) + Glycerol 3-phosphate → CMP + H+ + Phosphatidylglycerophosphate (14-methyl-hexadecanoyl, anteiso-C17) | cytosol | 2.7.8.5 | Staphylococcus_sciuri_subsp_sciuri_DSM_20345__.RAST.CDS.535 or Staphylococcus_sciuri_subsp_sciuri_DSM_20345__.RAST.CDS.1594 | -
anteisoheptadecanoyl-Phosphatidylglycerophosphate phosphohydrolase | H2O + Phosphatidylglycerophosphate (14-methyl-hexadecanoyl, anteiso-C17) → Phosphatidylglycerol (14-methyl-hexadecanoyl, anteiso-C17) + phosphate | cytosol | 3.1.3.27 | - | -
anteisoheptadecanoyl-CDPdiacylglycerol-serine O-phosphatidyltransferase | CDP-1,2-dianteisoheptadecanoylglycerol (14-methyl-hexadecanoyl, anteiso-C17) + L-serine → CMP + H+ + Phosphatidylserine (14-methyl-hexadecanoyl, anteiso-C17) | cytosol | 2.7.8.8 | - | -
anteisoheptadecanoyl-phosphatidylserine decarboxylase | H+ + Phosphatidylserine (14-methyl-hexadecanoyl, anteiso-C17) → CO2 + Phosphatidylethanolamine (14-methyl-hexadecanoyl, anteiso-C17) | cytosol | 4.1.1.65 | - | -
isotetradecanoyl-glycerol-3-phosphate O-acyltransferase | Glycerol 3-phosphate + H+ + fa1coa,Iso-C14:0 CoA Isotetradecanoyl-CoA → 1-isotetradecanoyl-sn-glycerol 3-phosphate (12-methyl-tridecanoyl, iso-C14) + CoA | cytosol | 2.3.1.15 | Staphylococcus_sciuri_subsp_sciuri_DSM_20345__.RAST.CDS.2217 and Staphylococcus_sciuri_subsp_sciuri_DSM_20345__.RAST.CDS.1525 | -
isotetradecanoyl-1-acylglycerol-3-phosphate O-acyltransferase | 1-isotetradecanoyl-sn-glycerol 3-phosphate (12-methyl-tridecanoyl, iso-C14) + fa1coa,Iso-C14:0 CoA Isotetradecanoyl-CoA → CoA + H+ + 1,2-diisotetradecanoyl-sn-glycerol 3-phosphate (12-methyl-tridecanoyl, iso-C14) | cytosol | 2.3.1.51 | Staphylococcus_sciuri_subsp_sciuri_DSM_20345__.RAST.CDS.533 or Staphylococcus_sciuri_subsp_sciuri_DSM_20345__.RAST.CDS.91 or Staphylococcus_sciuri_subsp_sciuri_DSM_20345__.RAST.CDS.2130 | -
isotetradecanoyl-phosphatidate cytidylyltransferase | CTP + H+ + 1,2-diisotetradecanoyl-sn-glycerol 3-phosphate (12-methyl-tridecanoyl, iso-C14) → CDP-1,2-diisotetradecanoylglycerol (12-methyl-tridecanoyl, iso-C14) + Diphosphate | cytosol | 2.7.7.41 | Staphylococcus_sciuri_subsp_sciuri_DSM_20345__.RAST.CDS.1560 or Staphylococcus_sciuri_subsp_sciuri_DSM_20345__.RAST.CDS.534 | -
isotetradecanoyl-CDPdiacylglycerolsn-glycerol-3-phosphate 3-phosphatidyltransferase | CDP-1,2-diisotetradecanoylglycerol (12-methyl-tridecanoyl, iso-C14) + Glycerol 3-phosphate → CMP + H+ + Phosphatidylglycerophosphate (12-methyltridecanoyl, iso-C14) | cytosol | 2.7.8.5 | Staphylococcus_sciuri_subsp_sciuri_DSM_20345__.RAST.CDS.535 or Staphylococcus_sciuri_subsp_sciuri_DSM_20345__.RAST.CDS.1594 | -